Vitamin B12 metabolism in Blautia nov ERR2230064
Subsystem of AGORA2 Blautia nov ERR2230064, a genome-scale metabolic model of Blautia nov ERR2230064, version 2.01. It holds 26 reactions and 20 genes.

- ATP + Cobinamide + H+ <-> Adenosyl cobinamide + triphosphate(5-) in the cytosol. Cobinamide adenyltransferase (EC 2.5.1.17), encoded by ERR2230064.contigs.RAST.CDS.2537.
- adenosyl-cobyric acid + 1-Aminopropan-2-ol <-> Adenosyl cobinamide + H2O in the cytosol. adenosylcobinamide amidohydrolase (EC 3.5.1.90), encoded by ERR2230064.contigs.RAST.CDS.3309.
- Adenosyl cobinamide + ATP -> Adenosyl cobinamide phosphate + ADP + H+ in the cytosol. Adenosyl cobinamide kinase (EC 2.7.1.156), encoded by ERR2230064.contigs.RAST.CDS.2381.
- Adenosyl cobinamide phosphate + GTP + H+ -> Adenosine-GDP-cobinamide + Diphosphate in the cytosol. Adenosyl cobinamide phosphate guanyltransferase (EC 2.7.1.156), encoded by ERR2230064.contigs.RAST.CDS.2381.
- Adenosine-GDP-cobinamide + N1-(alpha-D-ribosyl)-5,6-dimethylbenzimidazole -> Adenosylcobalamin + GMP + H+ in the cytosol. Adenosylcobalamin 5-phosphate synthase (EC 3.1.3.73), encoded by ERR2230064.contigs.RAST.CDS.2380.
- Adenosyl cobinamide + GTP -> Adenosyl cobinamide phosphate + GDP + H+ in the cytosol. Adenosyl cobinamide kinase (GTP) (EC 2.7.1.156), encoded by ERR2230064.contigs.RAST.CDS.2381.
- 2 Cob(I)alamin + H+ + NAD+ <-> 2 Cob(II)alamin + NADH in the cytosol. NADH cobIIalamin oxidoreductase (EC 1.16.1.4), encoded by ERR2230064.contigs.RAST.CDS.1959.
- cobalt-precorrin 8 <-> Cobyrinate in the cytosol. precorrin-8X methylmutase (EC 5.4.1.2), encoded by ERR2230064.contigs.RAST.CDS.2990.
- 2 S-Adenosyl-L-methionine + Coproporphyrinogen III -> 2 CO2 + 2 5-Deoxyadenosine + 2 L-methionine + Protoporphyrinogen IX in the cytosol. Oxygen Independent coproporphyrinogen-III oxidase (EC 1.3.99.22), no gene assigned.
- ATP + Cob(I)yrinate a,c diamide + H+ -> Adenosyl cobyrinate diamide + triphosphate(5-) in the cytosol. cob(I)yrinic acid a,c-diamide adenosyltransferase (EC 2.5.1.17), encoded by ERR2230064.contigs.RAST.CDS.2537.
- Adenosyl cobyrinate diamide + 4 ATP + 4 L-glutamine + 4 H2O -> adenosyl-cobyric acid + 4 ADP + 4 L-glutamate + 4 H+ + 4 phosphate in the cytosol. adenosylcobyric acid synthase (glutamine-hydrolysing) (EC 6.3.5.10), encoded by ERR2230064.contigs.RAST.CDS.2989.
- adenosyl-cobyric acid + 1-Aminopropan-2-ol + ATP -> Adenosyl cobinamide + ADP + H+ + phosphate in the cytosol. adenosylcobinamide-phosphate synthase (EC 6.3.1.10), encoded by ERR2230064.contigs.RAST.CDS.2987.
- adenosyl-cobyric acid + D-1-Aminopropan-2-ol O-phosphate + ATP -> Adenosyl cobinamide phosphate + ADP + H+ + phosphate in the cytosol. adenosylcobinamide-phosphate synthase (EC 6.3.1.10), encoded by ERR2230064.contigs.RAST.CDS.2987.
- S-Adenosyl-L-methionine + Precorrin 3B -> S-Adenosyl-L-homocysteine + 3 H+ + Precorrin 4 in the cytosol. precorrin-3B C17-methyltransferase (EC 2.1.1.131), encoded by ERR2230064.contigs.RAST.CDS.2984.
- S-Adenosyl-L-methionine + Precorrin 1 <-> S-Adenosyl-L-homocysteine + dihydrosirohydrochlorin in the cytosol. S adenosyl L methionine precorrin 1 C methyltransferase, encoded by ERR2230064.contigs.RAST.CDS.3061 or ERR2230064.contigs.RAST.CDS.3063.
- S-Adenosyl-L-methionine + Uroporphyrinogen III <-> S-Adenosyl-L-homocysteine + H+ + Precorrin 1 in the cytosol. S adenosyl L methionine uroporphyrinogen III C methyltransferase, encoded by ERR2230064.contigs.RAST.CDS.3061 or ERR2230064.contigs.RAST.CDS.3063.
- S-Adenosyl-L-methionine + dihydrosirohydrochlorin -> S-Adenosyl-L-homocysteine + H+ + Precorrin 3 A in the cytosol. precorrin-2 C20-methyltransferase (EC 2.1.1.130), encoded by ERR2230064.contigs.RAST.CDS.2995.
- S-Adenosyl-L-methionine + Precorrin 4 -> S-Adenosyl-L-homocysteine + H+ + Precorrin 5 in the cytosol. precorrin-4 C11-methyltransferase (EC 2.1.1.133), encoded by ERR2230064.contigs.RAST.CDS.2982.
- H+ + Precorrin 8 -> Hydrogenobyrinate in the cytosol. precorrin-8X methylmutase (EC 5.4.1.2), encoded by ERR2230064.contigs.RAST.CDS.2990.
- N1-(5-Phospho-alpha-D-ribosyl)-5,6-dimethylbenzimidazole + H2O -> phosphate + N1-(alpha-D-ribosyl)-5,6-dimethylbenzimidazole in the cytosol. alpha-ribazole 5-phosphate phosphatase (EC 3.1.3.-), encoded by ERR2230064.contigs.RAST.CDS.2739 or ERR2230064.contigs.RAST.CDS.2378.
- Co2+ + sirohydrochlorin -> cobalt-precorrin 2 + H+ in the cytosol. sirohydrochlorin cobaltochelatase, irreversible (EC 4.99.1.3), encoded by ERR2230064.contigs.RAST.CDS.3002 or ERR2230064.contigs.RAST.CDS.1715 or ERR2230064.contigs.RAST.CDS.1714 or ERR2230064.contigs.RAST.CDS.2996.
- S-Adenosyl-L-methionine + cobalt-precorrin 2 -> S-Adenosyl-L-homocysteine + cobalt-precorrin 3 + H+ in the cytosol. precorrin-2 C20-methyltransferase (EC 2.1.1.130), encoded by ERR2230064.contigs.RAST.CDS.2995.
- S-Adenosyl-L-methionine + cobalt-precorrin 3 -> S-Adenosyl-L-homocysteine + cobalt-precorrin 4 in the cytosol. precorrin-3B C17-methyltransferase (EC 2.1.1.131), encoded by ERR2230064.contigs.RAST.CDS.2984.
- S-Adenosyl-L-methionine + cobalt-precorrin 4 -> S-Adenosyl-L-homocysteine + cobalt-precorrin 5 + H+ in the cytosol. precorrin-4 C11-methyltransferase (EC 2.1.1.133), encoded by ERR2230064.contigs.RAST.CDS.2982.
- Fe2+ + sirohydrochlorin -> 3 H+ + Siroheme in the cytosol. sirohydrochlorin ferrochelatase (EC 2.1.1.107, 1.3.1.76, 4.99.1.4), encoded by ERR2230064.contigs.RAST.CDS.3061.
- H+ + L-Threonine O-3-phosphate -> D-1-Aminopropan-2-ol O-phosphate + CO2 in the cytosol. threonine-phosphate decarboxylase (EC 4.1.1.81), encoded by ERR2230064.contigs.RAST.CDS.2988.